Lysine degradation in Arabidopsis thaliana
Subsystem of Arabidopsis (sysbiolux/ISB705MetabolicNetworkModeling), a genome-scale metabolic model of Arabidopsis thaliana. It holds 7 reactions and 8 genes.
The model file names no subsystems; reactions are grouped by the subsystem or pathway that their identifiers have in BiGG, VMH, KEGG or MetaCyc, so a group may be only a fragment of its pathway.

1. 2-Oxoadipate:lipoamde 2-oxidoreductase(decarboxylating and (R01940_c)
   H+ + Enzyme N6-(lipoyl)lysine + 2-Oxoadipate → CO2 + [Dihydrolipoyllysine-residue succinyltransferase]  (cytoplasm)
   Genes: AT3G55410 and AT5G65750

2. Glutaryl-CoA:dihydrolipoamide S-succinyltransferase (R02571_c)
   CoA + [Dihydrolipoyllysine-residue succinyltransferase] ⇌ Glutaryl-CoA + Enzyme N6-(dihydrolipoyl)lysine  (cytoplasm)
   Genes: AT4G26910 and AT5G55070

3. Glutaryl-CoA:(acceptor) 2,3-oxidoreductase (decarboxylating) (R02488_c)
   Glutaryl-CoA + Hydrogen-acceptor → CO2 + Crotonoyl-CoA + Hydrogen-donor  (cytoplasm)

4. N-[(R)-4'-Phosphopantothenoyl]-L-cysteine carboxy-lyase (R03284_c)
   3-Hydroxy-N6,N6,N6-trimethyl-L-lysine → Glycine + 4-Trimethylammoniobutanal  (cytoplasm)
   Genes: THA2 [AT3G04520] or HPL1 [AT4G15440]

5. 4-Trimethylammoniobutanal:NAD+ 1-oxidoreductase; (R03283_c)
   H2O + NAD+ + 4-Trimethylammoniobutanal → H+ + NADH + 4-Trimethylammoniobutanoate  (cytoplasm)

6. S-Adenosyl-L-methionine:cytochrome-c-L-lysine N6-methyltransferase (R04867_c)
   S-Adenosyl-L-homocysteine + Protein N6,N6,N6-trimethyl-L-lysine ⇌ S-Adenosyl-L-methionine + Protein N6,N6-dimethyl-L-lysine  (cytoplasm)
   Genes: SDG25 [AT5G42400]

7. N6-(L-1,3-Dicarboxypropyl)-L-lysine:NAD+ oxidoreductase; (R02313_c)
   H2O + NAD+ + N6-(L-1,3-Dicarboxypropyl)-L-lysine ⇌ H+ + L-Glutamate + NADH + L-2-Aminoadipate 6-semialdehyde  (cytoplasm)
   Genes: AT4G33150

Genes: AT3G55410, AT5G65750, AT4G26910, AT5G55070, THA2, HPL1, SDG25, AT4G33150